Lipopolysaccharide biosynthesis in Prevotella nigrescens F0103
Subsystem of 702439.159 (emmamglass/PATHGENN), a genome-scale metabolic model of Prevotella nigrescens F0103. It holds 15 reactions and 16 genes.
The model file names no subsystems; reactions are grouped by the subsystem or pathway that their identifiers have in BiGG, VMH, KEGG or MetaCyc, so a group may be only a fragment of its pathway.
Identifiers like bhl:Bache_2115 are KEGG genes, often of other species, which seem to stand in for this genome's matching genes.

1. D-glycero-D-manno-hepose 1-phosphate adenyltransferase (rxn13940_c), EC 2.7.7.70
   ATP + D-Glycero-D-manno-heptose1-phosphate => PPi + ADP-D-glycero-D-manno-heptose  (cytosol)
   Genes: bhl:Bache_2115

2. D-glycero-D-manno-heptose 7-phosphate kinase (rxn13941_c), EC 2.7.1.167
   D-Glycero-D-manno-heptose7-phosphate + ATP <=> ADP + D-Glycero-D-manno-heptose1-7-bisphosphate + H+  (cytosol)
   Genes: bhl:Bache_2115

3. Udp-2,3-Diacylglucosamine Pyrophosphatase (rxn20046_c), EC 3.6.1.54
   H2O + UDP-2,3-bis(3-hydroxytetradecanoyl)glucosamine => Lipid X + 2 H+ + UMP  (cytosol)
   Genes: pit:PIN17_A0709

4. Udp-2,3-Bis(3-Hydroxytetradecanoyl)Glucosamine:2,3-Bis-(3-Hydroxytetradecanoyl)-Alpha-D-Glucosaminyl-1-Phosphate 2,3-Bis(3-Hydroxytetradecanoyl)-Glucosaminyltransferase (rxn03159_c), EC 2.4.1.182
   UDP-2,3-bis(3-hydroxytetradecanoyl)glucosamine + Lipid X <=> Lipid A disaccharide + UDP  (cytosol)
   Genes: bacc:BRDCF_p905 or pit:PIN17_A0109

5. Lipid-A 4'-Kinase (rxn27286_c), EC 2.7.1.130
   Lipid A disaccharide + ATP <=> Lipid IV(A) + ADP + H+  (cytosol)
   Genes: pit:PIN17_A1803

6. Cmp-3-Deoxy-D-Manno-Oct-2-Ulosonate:Lipid Iva 3-Deoxy-D-Manno-Oct-2-Ulosonate Transferase (rxn03182_c), EC 2.4.99.12
   CMP-KDO + Lipid IV(A) <=> KDO-lipid IV(A) + CMP + H+  (cytosol)
   Genes: pit:PIN17_A0931

7. Cmp-3-Deoxy-D-Manno-Oct-2-Ulosonate:(Kdo)-Lipid Iva 3-Deoxy-D-Manno-Oct-2-Ulosonate Transferase (rxn03439_c), EC 2.4.99.13
   KDO-lipid IV(A) + CMP-KDO <=> kdo2-lipid iva + CMP + H+  (cytosol)
   Genes: pit:PIN17_A0931

8. LAUROYLACYLTRAN-RXN (rxn20026_c), EC 2.3.1.-, 2.3.1.241
   kdo2-lipid iva + Dodecanoyl-ACP <=> Lauroyl-KDO2-lipid IV(A) + ACP  (cytosol)
   Genes: pit:PIN17_A0664

9. Endotoxin Synthesis (myristoyl transferase) (rxn06848_c), EC 2.3.1.-
   kdo2-lipid a + ACP <=> Lauroyl-KDO2-lipid IV(A) + Myristoyl-ACP  (cytosol)
   Genes: btrh:F543_17070

10. (R)-3-Hydroxytetradecanoly-[Acyl-Carrier-Protein]:Udp-N-Acetyl-Glucosamine 3-O-(3-Hydroxytetradecanoyl)Transferase (rxn06729_c), EC 2.3.1.129
   UDP-N-acetylglucosamine + HMA + H+ <=> UDP-3-O-(beta-hydroxymyristoyl)-N-acetylglucosamine + ACP  (cytosol)
   Genes: pit:PIN17_A1934 or pit:PIN17_A1657

11. LpxC deacetylase (rxn31098_c), EC 3.5.1.108
   H2O + UDP-3-O-(beta-hydroxymyristoyl)-N-acetylglucosamine <=> Acetate + UDP-3-O-(beta-hydroxymyristoyl)-D-glucosamine  (cytosol)
   Genes: pit:PIN17_A1656

12. (3R)-3-Hydroxymyristoyl-[Acyl-Carrier Protein]:Udp-3-O-[(3R)-3-Hydroxymyristoyl]-Alpha-D-Glucosamine N-Acetyltransferase (rxn06723_c), EC 2.3.1.191
   UDP-2,3-bis(3-hydroxytetradecanoyl)glucosamine + ACP <=> UDP-3-O-(beta-hydroxymyristoyl)-D-glucosamine + HMA  (cytosol)
   Genes: pit:PIN17_A1655

13. 2-Dehydro-3-deoxy-D-octonate-8-phosphate (rxn32365_c), EC 2.5.1.55, 4.1.2.16
   D-Arabinose5-phosphate + H2O + Phosphoenolpyruvate => 3-Deoxy-D-manno-octulosonate8-phosphate + Phosphate  (cytosol)
   Genes: pit:PIN17_A1815

14. 3-Deoxy-Manno-Octulosonate-8-Phosphatase (rxn32076_c), EC 3.1.3.45
   H2O + 3-Deoxy-D-manno-octulosonate8-phosphate => Phosphate + KDO  (cytosol)
   Genes: pit:PIN17_0317

15. CTP:3-deoxy-D-manno-octulosonate cytidylyltransferase (rxn02405_c), EC 2.7.7.38
   CTP + KDO => CMP-KDO + PPi + H+  (cytosol)
   Genes: pit:PIN17_0312 or lyj:FKV23_08795